Organism: Rattus norvegicus
Category: Metabolic

Summary:
A triglyceride (TG, triacylglycerol, TAG, or triacylglyceride) is an ester derived from glycerol and three fatty acids. Triglycerides are the main constituents of body fat in humans and other animals, as well as vegetable fat. They are also present in the blood to enable the bidirectional transference of adipose fat and blood glucose from the liver, and are a major component of human skin oils (Wikipedia). De novo biosynthesis of triglycerides is also known as the phosphatidic acid pathway, and it is mainly associated with the liver and adipose tissue. All membrane-localized enzymes are coloured dark green in the image. First, dihydroxyacetone phosphate (or glycerone phosphate) from glycolysis is used by the cytosolic enzyme glycerol-3-phosphate dehydrogenase [NAD(+)] to synthesize sn-glycerol 3-phosphate. Second, the mitochondrial outer membrane enzyme glycerol-3-phosphate acyltransferase esterifies an acyl-group to the sn-1 position of sn-glycerol 3-phosphate to form 1-acyl-sn-glycerol 3-phosphate (lysophosphatidic acid or LPA). The next three steps are localized to the endoplasmic reticulum membrane. The enzyme 1-acyl-sn-glycerol-3-phosphate acyltransferase converts LPA into phosphatidic acid (1,2-diacyl-sn-glycerol 3-phosphate) by esterifying an acyl-group to the sn-2 position of the glycerol backbone. Next, magnesium-dependent phosphatidate phosphatase catalyzes the conversion of phosphatidic acid into diacylglycerol. Last, the enzyme diacylglycerol O-acyltransferase synthesizes triacylglycerol from diacylglycerol and a fatty acyl-CoA.

Proteins:
Glycerol-3-phosphate dehydrogenase [NAD(+)] (Gpd1l, D3ZAP9); Glycerol-3-phosphate acyltransferase 2, mitochondrial (Gpat2, D3ZI76); 1-acylglycerol-3-phosphate O-acyltransferase 1; Lipin 2; Diacylglycerol O-acyltransferase 1 (Dgat1, Q9ERM3)

Metabolites:
Anteisopentacosanoyl-CoA; Anteisopentadecanoyl-CoA; Anteisotridecanoyl-CoA; Coenzyme A; DG(a-25:0/a-13:0/0:0); Dihydroxyacetone phosphate; Glycerol 3-phosphate; Hydrogen Ion; LPA(a-25:0/0:0); NAD; NADH; PA(a-25:0/a-13:0); Phosphate; TG(a-25:0/a-13:0/a-15:0); Water

Steps:
1. NADH + Dihydroxyacetone phosphate + Hydrogen Ion => NAD + Glycerol 3-phosphate; enzyme: Glycerol-3-phosphate dehydrogenase [NAD(+)], cytoplasmic (Gpd1l)
2. Anteisopentacosanoyl-CoA + Glycerol 3-phosphate => Coenzyme A + LPA(a-25:0/0:0); enzyme: Glycerol-3-phosphate acyltransferase 2, mitochondrial (Gpat2)
3. Transport: LPA(a-25:0/0:0) [Mitochondrial Outer Membrane] => LPA(a-25:0/0:0) [Endoplasmic Reticulum Membrane]
4. LPA(a-25:0/0:0) + Anteisotridecanoyl-CoA => Coenzyme A + PA(a-25:0/a-13:0); enzyme: 1-acylglycerol-3-phosphate O-acyltransferase 1
5. PA(a-25:0/a-13:0) + Water => DG(a-25:0/a-13:0/0:0) + Phosphate; enzyme: Lipin 2
6. Anteisopentadecanoyl-CoA + DG(a-25:0/a-13:0/0:0) => Coenzyme A + TG(a-25:0/a-13:0/a-15:0); enzyme: Diacylglycerol O-acyltransferase (Dgat1)

Linked pathways:
Glycolysis via Dihydroxyacetone phosphate

Pathway: De Novo Triacylglycerol Biosynthesis TG(a-25:0/a-13:0/a-15:0) (SMP0107094, PW108135)